91892.16 (emmamglass/PATHGENN): Alanine, aspartate and glutamate metabolism
Organism: Legionella pneumophila subsp. fraseri
21 reactions and 32 genes.
The model file names no subsystems; reactions are grouped by the subsystem or pathway that their identifiers have in BiGG, VMH, KEGG or MetaCyc, so a group may be only a fragment of its pathway.
Gene identifiers with a prefix, such as lph:LPV_1960, appear to be sequence matches in KEGG and can belong to other species.

reaction | equation | compartment | EC | gene rule | PMID
rxn33563_c: (S)-1-Pyrroline-5-Carboxylate:Nadp+ Oxidoreductase | 2 H2O + NADP + 1-Pyrroline-5-carboxylate <-> NADPH + L-Glutamate + H+ | cytosol | 1.5.1.12 | lph:LPV_1960 | -
rxn32371_c: Glucosamine--Fructose-6-Phosphate Aminotransferase (Isomerizing) | L-Glutamine + D-fructose-6-phosphate <-> D-Glucosamine phosphate + L-Glutamate | cytosol | 2.6.1.16 | bav:BAV0087 or bprl:CL2_10100 or lpn:lpg2836 or red:roselon_00100 | -
rxn30355_c: 2-oxoglutarate-glutamate aminotransferase | 2-Oxoglutarate + L-Aspartate <-> Oxaloacetate + L-Glutamate | cytosol | 2.6.1.1 | lpf:lpl0073 or lpf:lpl2454 | -
rxn19827_c: L-Glutamate:NAD+ oxidoreductase (deaminating) | H2O + NAD + L-Glutamate <-> NADH + NH3 + 2-Oxoglutarate + H+ | cytosol | 1.4.1.2, 1.4.1.3, 1.4.1.4 | lph:LPV_1718 or lph:LPV_0328 | -
rxn27887_c: Glutamate Dehydrogenase 2 | H2O + NADP + L-Glutamate <-> NADPH + NH3 + 2-Oxoglutarate + H+ | cytosol | 1.4.1.3, 1.4.1.4 | sacz:AOT14_29160 or cex:CSE_04160 | -
rxn31885_c: 2-Oxoglutaramate amidohydrolase | 2-Oxoglutaramate + H2O <-> NH3 + 2-Oxoglutarate | cytosol | 3.5.1.-, 3.5.1.111, 3.5.1.3 | hgn:E6W36_08880 | -
rxn27867_c: Gaba Transaminase | GABA + 2-Oxoglutarate <-> L-Glutamate + 4-Oxobutanoate | cytosol | 2.6.1.19 | lpf:lpl0293 | -
rxn32901_c: 1-Pyrroline-5-Carboxylate Dehydrogenase | 2 H2O + NAD + 1-Pyrroline-5-carboxylate <-> NADH + L-Glutamate + H+ | cytosol | 1.5.1.12 | lph:LPV_1960 | -
rxn38029_c: ALT | 2-Oxoglutarate + L-Alanine <-> Pyruvate + L-Glutamate | cytosol | 2.6.1.2 | lhk:LHK_02491 | -
rxn00278_c: L-Alanine:NAD+ oxidoreductase (deaminating) | H2O + NAD + L-Alanine <-> NADH + NH3 + Pyruvate + H+ | cytosol | 1.4.1.1 | lph:LPV_1061 | -
rxn19836_c: Glutamate-Ammonia Ligase | ATP + NH3 + L-Glutamate -> ADP + Phosphate + L-Glutamine + H+ | cytosol | 6.3.1.2 | lpn:lpg1364 or lpn:lpg2252 | -
rxn30680_c: GLUN | H2O + L-Glutamine -> NH3 + L-Glutamate | cytosol | 3.5.1.2, 3.5.1.38, 6.3.5.4 | lpo:LPO_2901 or lpo:LPO_0281 or lpc:LPC_1507 or metg:HT051_07645 or haxi:HAALTHF_04080n | -
rxn27889_c: GOGAT | NADP + 2 L-Glutamate <-> NADPH + 2-Oxoglutarate + L-Glutamine + H+ | cytosol | 1.4.1.13 | cex:CSE_04160 | -
rxn38046_c: AS | H2O + ATP + L-Aspartate + L-Glutamine -> PPi + AMP + L-Glutamate + 2 H+ + L-Asparagine | cytosol | 6.3.5.4 | mic:Mic7113_6673 or mear:Mpt1_c03330 | -
rxn30618_c: ASNN | L-Asparagine + H2O -> NH3 + L-Aspartate | cytosol | 3.5.1.1, 3.5.1.38 | lpn:lpg2873 | -
rxn27717_c: ARGSS | L-Aspartate + Citrulline + ATP -> L-Argininosuccinate + PPi + AMP + 2 H+ | cytosol | 6.3.4.5 | lph:LPV_0594 | -
rxn27716_c: 2-(Nomega-L-arginino)succinate arginine-lyase (fumarate-forming) | L-Argininosuccinate <-> L-Arginine + Fumarate | cytosol | 4.3.2.1 | lpu:LPE509_02722 or dav:DESACE_00540 or mlo:mll9226 | -
rxn32053_c: L-ASPARTATE-OXIDASE-RXN | H2O + O2 + L-Aspartate -> NH3 + H2O2 + Oxaloacetate | cytosol | 1.4.3.16, 1.4.3.2 | lpn:lpg0800 | -
rxn24177_c: 2-Oxosuccinamate amidohydrolase | 2-Oxosuccinamate + H2O <-> NH3 + Oxaloacetate | cytosol | 3.5.1.-, 3.5.1.3 | hgn:E6W36_08880 | -
rxn32195_c: Succinate-Semialdehyde Dehydrogenase (Nad(P)+) | 4-Oxobutanoate + H2O + NADP <-> NADPH + Succinate + 2 H+ | cytosol | 1.2.1.16, 1.2.1.79 | lpp:lpp1541 or mev:Metev_2231 | -
rxn31894_c: Succinate-semialdehyde dehydrogenase | H2O + NAD + 4-Oxobutanoate <-> NADH + Succinate + 2 H+ | cytosol | 1.2.1.16, 1.2.1.24 | lpp:lpp1541 or mev:Metev_2231 | -